One subsystem of AGORA2 Escherichia coli KTE84, a genome-scale metabolic model of Escherichia coli KTE84, version 2.01: 5 reactions and 4 genes.

reaction | equation | compartment | EC | gene rule | PMID
Dimethylallyltranstransferase | Dimethylallyl diphosphate + Isopentenyl diphosphate => Geranyl diphosphate + Diphosphate | cytosol | 2.5.1.1 | A1W3_RS03705 and unknown genes and A1W3_RS16715 | -
Geranyltranstransferase | Geranyl diphosphate + Isopentenyl diphosphate => Farnesyl diphosphate + Diphosphate | cytosol | 2.5.1.10 | unknown genes and A1W3_RS03705 and A1W3_RS16715) or A1W3_RS16715 | -
Farnesyltranstransferase | Farnesyl diphosphate + Isopentenyl diphosphate => 2-trans,6-trans,10-trans-geranylgeranyl diphosphate(3-) + Diphosphate | cytosol | 2.5.1.29 | A1W3_RS03705 | -
Farnesyltranstransferase (Trans, Trans, Cis-Geranylgeranyl Diphosphate-Generating) | Farnesyl diphosphate + Isopentenyl diphosphate => Diphosphate + trans,trans,cis-Geranylgeranyl diphosphate | cytosol | 2.5.1.- | A1W3_RS17735 | -
Squalene epoxidase (nad[c]) | H+ + NADH + O2 + squalene => (S)-2,3-epoxysqualene + H2O + NAD+ | cytosol | - | WP_001340151.1 | -

Genes: A1W3_RS03705, A1W3_RS16715, A1W3_RS17735, WP_001340151.1

Subsystem: Cholesterol metabolism